Plant polysaccharide degradation in Escherichia coli O104 H4 str Ec11 4986
Subsystem of AGORA2 Escherichia coli O104 H4 str Ec11 4986, a genome-scale metabolic model of Escherichia coli O104 H4 str Ec11 4986, version 2.01. It holds 6 reactions and 6 genes.

1. UDP-apiose:apigenin 7-O-beta-D-glucoside 2-O-beta-D-apiofuranosyltransferase
   Apigenin 7-O-beta-D-glucoside + UDP-apiose ⇌ Apigenin 7-O-[beta-D-apiosyl-(1->2)-beta-D-glucoside] + H+ + UDP  (cytosol)
   Genes: AK819_RS24865

2. ATP:L-arabinose 1-phosphotransferase
   L-arabinose + ATP ⇌ ADP + beta-L-Arabinose 1-phosphate  (cytosol)
   Genes: WP_000144117.1 or AK819_RS19800

3. a-galactosidase (melibiose), EC 3.2.1.22
   H2O + Melibiose → D-Galactose + D-glucose  (cytosol)
   Genes: AK819_RS20930

4. a-galactosidase (stachyose), EC 3.2.1.22
   H2O + Stachyose ⇌ D-Galactose + Raffinose  (cytosol)
   Genes: AK819_RS20930

5. Raffinose galactohydrolase, EC 3.2.1.22
   H2O + Raffinose → D-Galactose + Sucrose  (cytosol)
   Genes: AK819_RS20930

6. sucrose hydrolyzing enzyme, EC 3.2.1.26
   H2O + Sucrose → D-Fructose + D-glucose  (cytosol)
   Genes: WP_000649004.1 or AK819_RS00165

Genes: AK819_RS24865, WP_000144117.1, AK819_RS19800, AK819_RS20930, WP_000649004.1, AK819_RS00165